Transport, extracellular in an organism or community that the file does not name
Subsystem of NP_bin_25_pep (JianfengLiu1/Biohydrogen_GEMs_iMeta), a genome-scale metabolic model of an organism or community that the file does not name. It holds 21 reactions and 8 genes.
The model file names no subsystems; reactions are grouped by the subsystem or pathway that their identifiers have in BiGG, VMH, KEGG or MetaCyc, so a group may be only a fragment of its pathway.

reaction | equation | compartment | EC | gene rule | PMID
ACALDt: Acetaldehyde reversible transport | Acetaldehyde [extracellular space] ⇌ Acetaldehyde [cytosol] | several | - | none (spontaneous) | -
ACNAMt2: N-acetylneuraminate proton symport | N-Acetylneuraminate [extracellular space] + H+ [extracellular space] → N-Acetylneuraminate [cytosol] + H+ [cytosol] | several | - | NP_bin_25_GM000306 | -
BZt: Benzoate transport (diffusion) | Benzoate [extracellular space] ⇌ Benzoate [cytosol] | several | - | none (spontaneous) | -
CO2t: CO2 transporter via diffusion | CO2 [extracellular space] ⇌ CO2 [cytosol] | several | - | none (spontaneous) | -
DRIBabc: Deoxyribose transport via ABC system | ATP [cytosol] + Deoxyribose [extracellular space] + H2O [cytosol] → ADP [cytosol] + Deoxyribose [cytosol] + H+ [cytosol] + Phosphate [cytosol] | several | - | NP_bin_25_GM000160 and NP_bin_25_GM001341 | -
FE2t: Iron  II  transport | Fe2+ [extracellular space] → Fe2+ [cytosol] | several | - | NP_bin_25_GM000427 | -
GUAt2r: Guanine reversible transport via proton symport | Guanine [extracellular space] + H+ [extracellular space] → Guanine [cytosol] + H+ [cytosol] | several | - | NP_bin_25_GM000519 | -
HXANt2r: Hypoxanthine reversible transport via proton symport | H+ [extracellular space] + Hypoxanthine [extracellular space] → H+ [cytosol] + Hypoxanthine [cytosol] | several | - | NP_bin_25_GM000519 | -
MALTTTRabc: Maltotetraose transport via ABC system | ATP [cytosol] + H2O [cytosol] + Maltotetraose [extracellular space] → ADP [cytosol] + H+ [cytosol] + Maltotetraose [cytosol] + Phosphate [cytosol] | several | 3.6.3 | NP_bin_25_GM001215 and NP_bin_25_GM001216 and NP_bin_25_GM001217 | -
MALTt2: Maltose transport in via proton symport | H+ [extracellular space] + Maltose [extracellular space] → H+ [cytosol] + Maltose [cytosol] | several | - | NP_bin_25_GM000306 | -
MANt2: D mannose transport in via proton symport | H+ [extracellular space] + D-Mannose [extracellular space] → H+ [cytosol] + D-Mannose [cytosol] | several | - | NP_bin_25_GM000306 | -
NMNTP: Nmntp | H+ [extracellular space] + NMN [extracellular space] → H+ [cytosol] + NMN [cytosol] | several | - | - | -
SPMDt3i: Spermidine transport in via proton antiport | H+ [extracellular space] + Spermidine [cytosol] → H+ [cytosol] + Spermidine [extracellular space] | several | - | - | -
SUCRt2: Sucrose transport in via proton symport | H+ [extracellular space] + Sucrose [extracellular space] → H+ [cytosol] + Sucrose [cytosol] | several | - | NP_bin_25_GM000306 | -
THMt2: Thiamine transport in via proton symport | H+ [extracellular space] + Thiamin [extracellular space] → H+ [cytosol] + Thiamin [cytosol] | several | - | - | -
URIt2: Uridine transport in via proton symport | H+ [extracellular space] + Uridine [extracellular space] → H+ [cytosol] + Uridine [cytosol] | several | - | - | -
Boundary reactions, extracellular space, both ways: Ethanolamine; Nitric oxide; Octadecenoate (n-C18:1); Thymine.
Boundary reactions, cytosol, both ways: 4-Aminobutanal.